One subsystem of AGORA2 Streptococcus pneumoniae GA44452, a genome-scale metabolic model of Streptococcus pneumoniae GA44452, version 2.01: 10 reactions and 14 genes.

1. 6-phospho-beta-galactosidase, EC 3.2.1.85
   H2O + Lactose 6-phosphate ⇌ 6-Phospho-D-galactose + D-glucose  (cytosol)

2. 6-phospho-beta-galactosidase, EC 3.2.1.85
   H2O + Lactose 6-phosphate ⇌ 6-Phospho-D-galactose + beta D-glucose  (cytosol)
   Genes: SPAR84_RS09080 or SPAR84_RS05790

3. galactose-6-phosphate isomerase, EC 5.3.1.26
   6-Phospho-D-galactose ⇌ D-Tagatose 6-phosphate  (cytosol)
   Genes: SPAR84_RS09115 or SPAR84_RS09110

4. b-galactosidase, EC 3.2.1.23
   H2O + Lactose → D-Galactose + D-glucose  (cytosol)
   Genes: SPAR84_RS03795 or SPAR84_RS06470

5. Galactokinase, EC 2.7.1.6
   ATP + D-Galactose → ADP + D-galactopyranose 1-phosphate + H+  (cytosol)
   Genes: SPAR84_RS12110

6. Galactose-1-Phosphate Uridylyltransferase, EC 2.7.7.10, 2.7.7.64
   D-galactopyranose 1-phosphate + H+ + UTP ⇌ Diphosphate + UDP-D-galactose(2-)  (cytosol)
   Genes: SPAR84_RS12105 or SPAR84_RS12000

7. UDPglucose 4-Epimerase, EC 5.1.3.2
   UDPglucose ⇌ UDP-D-galactose(2-)  (cytosol)
   Genes: SPAR84_RS10960 or SPAR84_RS12175 or SPAR84_RS11995

8. UDPglucose-Hexose-1-Phosphate Uridylyltransferase, EC 2.7.7.12
   D-galactopyranose 1-phosphate + UDPglucose ⇌ D-Glucose 1-phosphate + UDP-D-galactose(2-)  (cytosol)

9. UTP-Glucose-1-Phosphate Uridylyltransferase, EC 2.7.7.9
   D-Glucose 1-phosphate + H+ + UTP ⇌ Diphosphate + UDPglucose  (cytosol)
   Genes: SPAR84_RS13520

10. Tagatose-bisphosphate aldolase, EC 4.1.2.40
   D-Tagatose 1,6-biphosphate ⇌ Dihydroxyacetone phosphate + Glyceraldehyde 3-phosphate  (cytosol)
   Genes: SPAR84_RS09100

Genes: SPAR84_RS09080, SPAR84_RS05790, SPAR84_RS09115, SPAR84_RS09110, SPAR84_RS12110, SPAR84_RS12105, SPAR84_RS12000, SPAR84_RS13520, SPAR84_RS03795, SPAR84_RS06470, SPAR84_RS09100, SPAR84_RS10960, SPAR84_RS12175, SPAR84_RS11995

Subsystem: Galactose metabolism